EMBL GEMs Acinetobacter junii 65: Aromatic Compounds Degradation, B Ketoadipate pathway
Organism: Acinetobacter junii 65
8 reactions and 11 genes.
The model file names no subsystems; reactions are grouped by the subsystem or pathway that their identifiers have in BiGG, VMH, KEGG or MetaCyc, so a group may be only a fragment of its pathway.

- H+ + Nicotinamide adenine dinucleotide - reduced + O2 + Benzoate -> Nicotinamide adenine dinucleotide + Cis-1,2-Dihydroxycyclohexa-3,5-diene-1-carboxylate in the cytosol. Benzoate 1,2-dioxygenase (EC 1.14.12.10), encoded by (WP_004961954.1 and WP_075696513.1) or (WP_004954312.1 and WP_004961954.1 and WP_075696513.1).
- Nicotinamide adenine dinucleotide + Cis-1,2-Dihydroxycyclohexa-3,5-diene-1-carboxylate -> CO2 + Nicotinamide adenine dinucleotide - reduced + Catechol in the cytosol. 1,2-dihydrodihydroxybenzoate dehydrogenase (EC 1.3.1.25), encoded by WP_075696514.1.
- O2 + Catechol -> 2 H+ + Cis,cis-Muconate in the cytosol. Catechol 1,2-dioxygenase; (EC 1.13.11.1), encoded by WP_004961950.1.
- H+ + Cis,cis-Muconate <-> Mucolactone in the cytosol. Muconate cycloisomerase (EC 5.5.1.1), encoded by WP_004961946.1.
- Mucolactone <-> 5-Oxo-4,5-dihydrofuran-2-acetate in the cytosol. Mucolactone isomerase (EC 5.3.3.4), encoded by catC [WP_004911173_1].
- H2O + 5-Oxo-4,5-dihydrofuran-2-acetate -> H+ + 3-Oxoadipate in the cytosol. 3-oxoadipate enol-lactone hydrolase (EC 3.1.1.24), encoded by estB [WP_004913400_1] or WP_004961972.1.
- Succinyl-CoA + 3-Oxoadipate -> 3-Oxoadipyl-CoA + Succinate in the cytosol. 3-oxoadipate CoA-transferase (EC 2.8.3.6), encoded by WP_004961962.1 and WP_004961964.1.
- 3-Dehydroshikimate -> H2O + 3,4-Dihydroxybenzoate in the cytosol. Dehydroshikimate dehydratase (EC 4.2.1.118), no gene assigned.